Galactose metabolism in Cellulophaga lytica (strain ATCC 23178 / DSM 7489 / JCM 8516 / NBRC 14961 / NCIMB 1423 / VKM B-1433 / Cy l20)
Subsystem of Path2Models BMID000000141462, a genome-scale metabolic model of Cellulophaga lytica (strain ATCC 23178 / DSM 7489 / JCM 8516 / NBRC 14961 / NCIMB 1423 / VKM B-1433 / Cy l20). It holds 18 reactions and 19 genes.
The model assigns no subsystems; reactions are grouped by the KEGG pathway of their KEGG reaction, so a group may be only a fragment of its pathway. Arrows are two-way because the pipeline did not curate directions.

1. ATP:D-tagatose-6-phosphate 1-phosphotransferase, EC 2.7.1.11, 2.7.1.144, 2.7.1.145, 2.7.1.56
   H(+) + D-tagatose 1,6-bisphosphate + ADP ⇌ ATP + D-tagatofuranose 6-phosphate(2-)  (intracellular)
   Genes: pfkA
   KEGG R03236

2. CTP:D-Tagatose 6-phosphate 1-phosphotransferase, EC 2.7.1.11
   2 H(+) + D-tagatose 1,6-bisphosphate + CDP ⇌ CTP(3-) + D-tagatofuranose 6-phosphate(2-)  (intracellular)
   Genes: pfkA
   KEGG R03237

3. UTP:D-Tagatose 6-phosphate 1-phosphotransferase, EC 2.7.1.11
   2 H(+) + D-tagatose 1,6-bisphosphate + UDP ⇌ UTP (3-) + D-tagatofuranose 6-phosphate(2-)  (intracellular)
   Genes: pfkA
   KEGG R03238

4. ITP:D-Tagatose 6-phosphate 1-phosphotransferase, EC 2.7.1.11
   2 H(+) + D-tagatose 1,6-bisphosphate + IDP ⇌ ITP(3-) + D-tagatofuranose 6-phosphate(2-)  (intracellular)
   Genes: pfkA
   KEGG R03239

5. UTP:alpha-D-galactose-1-phosphate uridylyltransferase, EC 2.7.7.10
   H(+) + diphosphate(3-) + UDP-alpha-D-galactose ⇌ H(+) + UTP (3-) + alpha-D-galactose 1-phosphate(2-)  (intracellular)
   Genes: CELLY_RS11860
   KEGG R00502

6. UDP-glucose:alpha-D-galactose-1-phosphate uridylyltransferase, EC 2.7.7.12
   alpha-D-galactose 1-phosphate(2-) + UDP-D-glucose(2-) ⇌ alpha-D-glucose 1-phosphate(2-) + UDP-alpha-D-galactose  (intracellular)
   Genes: CELLY_RS11860 or MetaCyc_GHJM_2401_MONOMER
   KEGG R00955

7. alpha-D-Glucose 1-phosphate 1,6-phosphomutase, EC 5.4.2.10, 5.4.2.2, 5.4.2.5, 5.4.2.6, 5.4.2.8
   alpha-D-glucose 6-phosphate(2-) ⇌ alpha-D-glucose 1-phosphate(2-)  (intracellular)
   Genes: MetaCyc_GHJM_2611_MONOMER
   KEGG R00959

8. UTP:alpha-D-glucose-1-phosphate uridylyltransferase, EC 2.7.7.9
   H(+) + diphosphate(3-) + UDP-D-glucose(2-) ⇌ H(+) + UTP (3-) + alpha-D-glucose 1-phosphate(2-)  (intracellular)
   Genes: MetaCyc_GHJM_1381_MONOMER
   KEGG R00289

9. UDP-glucose 4-epimerase, EC 5.1.3.2
   UDP-D-glucose(2-) ⇌ UDP-alpha-D-galactose  (intracellular)
   Genes: galE or MetaCyc_GHJM_1652_MONOMER or MetaCyc_GHJM_2398_MONOMER or MetaCyc_GHJM_2684_MONOMER or MetaCyc_GHJM_2691_MONOMER
   KEGG R00291

10. UDP-D-galactopyranose furanomutase, EC 5.4.99.9
   UDP-alpha-D-galactose ⇌ UDP-alpha-D-galactofuranose  (intracellular)
   KEGG R00505

11. ATP:D-galactose 1-phosphotransferase, EC 2.7.1.6
   H(+) + alpha-D-galactose 1-phosphate(2-) + ADP ⇌ ATP + D-galactopyranose  (intracellular)
   Genes: galK
   KEGG R01092

12. Lactose galactohydrolase, EC 3.2.1.108, 3.2.1.23
   H2O + lactose ⇌ D-galactopyranose + alpha-D-glucose  (intracellular)
   Genes: galB or CELLY_RS02150 or CELLY_RS09040
   KEGG R01678, R06098

13. ATP:alpha-D-glucose 6-phosphotransferase, EC 2.7.1.1, 2.7.1.2
   H(+) + alpha-D-glucose 6-phosphate(2-) + ADP ⇌ ATP + alpha-D-glucose  (intracellular)
   Genes: ppgK
   KEGG R01786

14. alpha-D-Glucose 6-phosphate phosphohydrolase, EC 3.1.3.9
   H2O + alpha-D-glucose 6-phosphate(2-) ⇌ phosphate + alpha-D-glucose  (intracellular)
   Genes: ppgK
   KEGG R01788

15. Galactan galactohydrolase, EC 3.2.1.23
   H2O + galactan ⇌ galactan + D-galactopyranose  (intracellular)
   Genes: galB or CELLY_RS02150 or CELLY_RS09040
   KEGG R01105, R06202

16. 2-dehydro-3-deoxy-D-galactonate-6-phosphate D-glyceraldehyde-3-phosphate-lyase (pyruvate-forming), EC 4.1.2.21
   pyruvate + D-glyceraldehyde 3-phosphate ⇌ 6-phosphonato-2-dehydro-3-deoxy-D-galactate(3-)  (intracellular)
   Genes: MetaCyc_GHJM_1837_MONOMER
   KEGG R01064

17. ATP:2-dehydro-3-deoxy-galactonokinase, EC 2.7.1.58
   H(+) + ADP + 6-phosphonato-2-dehydro-3-deoxy-D-galactate(3-) ⇌ 2-dehydro-3-deoxy-D-galactonate + ATP  (intracellular)
   Genes: CELLY_RS09055 or MetaCyc_GHJM_1838_MONOMER
   KEGG R03387

18. D-Galactonate hydro-lyase, EC 4.2.1.6
   D-galactonate ⇌ 2-dehydro-3-deoxy-D-galactonate + H2O  (intracellular)
   Genes: MetaCyc_GHJM_1840_MONOMER
   KEGG R03033